One subsystem of Lactobacillus reuteri lpuph (Tjmoutinho/Lactobacillus), a genome-scale metabolic model of Limosilactobacillus reuteri subsp. murium: 4 reactions and 3 genes.
The model file names no subsystems; reactions are grouped by the subsystem or pathway that their identifiers have in BiGG, VMH, KEGG or MetaCyc, so a group may be only a fragment of its pathway.

- H2O + H+ + Cyromazine <=> NH3 + N-Cyclopropylammeline in the cytosol. rxn04779 (EC 3.5.4.-), encoded by 863368_._3_._peg_._1674.
- H2O + H+ + N-Cyclopropylammeline <=> NH3 + N-Cyclopropylammelide in the cytosol. rxn04780 (EC 3.5.4.-), encoded by 863368_._3_._peg_._1674.
- H2O + H+ + N-Cyclopropylammelide <=> Cyanuric acid + Cyclopropylamine in the cytosol. rxn04781 (EC 3.5.4.-), encoded by 863368_._3_._peg_._1674.
- H2O + Biuret <=> NH3 + Allophanate in the cytosol. biuret amidohydrolase (EC 3.5.1.84), encoded by 863368_._3_._peg_._1660 or 863368_._3_._peg_._423.

Genes: 863368_._3_._peg_._1674, 863368_._3_._peg_._1660, 863368_._3_._peg_._423

Subsystem: Atrazine degradation